Glutathione metabolism in Hyphomonas neptunium ATCC 15444
Subsystem of KBase model GCF_000013025.1, a genome-scale metabolic model of Hyphomonas neptunium ATCC 15444. It holds 6 reactions and 15 genes.
The model file names no subsystems; reactions are grouped by the subsystem or pathway that their identifiers have in BiGG, VMH, KEGG or MetaCyc, so a group may be only a fragment of its pathway.

1. gamma-L-Glutamyl-L-cysteine:glycine ligase (ADP-forming) (rxn00351_c0), EC 6.3.2.3
   ATP + Glycine + gamma-Glutamylcysteine -> ADP + Phosphate + GSH + H+  (cytosol)
   Genes: HNE_RS01520
   KEGG R00497

2. Glutathione:hydrogen-peroxide oxidoreductase (rxn00205_c0), EC 1.11.1.9
   H2O2 + 2 GSH -> 2 H2O + Oxidized glutathione  (cytosol)
   Genes: HNE_RS15150
   KEGG R00274

3. glutathione:NADP+ oxidoreductase (rxn00086_c0), EC 1.6.4.2, 1.8.1.7
   NADP + 2 GSH <-> NADPH + H+ + Oxidized glutathione  (cytosol)
   Genes: HNE_RS03530
   KEGG R00115

4. glutathione gamma-glutamylaminopeptidase (rxn00350_c0), EC 2.3.2.2, 3.4.19.13
   H2O + GSH <-> L-Glutamate + Cys-Gly  (cytosol)
   Genes: HNE_RS15580 and HNE_RS13810
   KEGG R00494

5. L-Glutamate:L-cysteine gamma-ligase (ADP-forming) (rxn00646_c0), EC 6.3.2.2
   ATP + L-Glutamate + L-Cysteine -> ADP + Phosphate + H+ + gamma-Glutamylcysteine  (cytosol)
   Genes: HNE_RS06820
   KEGG R00894

6. L-cysteinylglycine dipeptidase (rxn00650_c0), EC 3.4.11.1, 3.4.11.2, 3.4.11.23
   H2O + Cys-Gly <-> Glycine + L-Cysteine  (cytosol)
   Genes: (HNE_RS04740 and HNE_RS06615) or (HNE_RS11245 and HNE_RS11100) or (HNE_RS13910 and HNE_RS14395) or (HNE_RS16440 and HNE_RS08275) or HNE_RS14875 or (HNE_RS16440 and HNE_RS08275)
   KEGG R00899